ABC transporters - Paenibacillus sp. FSL R5-0345
KEGG pathway paef02010
Organism: Paenibacillus sp. FSL R5-0345 (Prokaryotes > Bacteria > Bacilli > Paenibacillus)
Genes are placed on KEGG's reference pathway by orthology. The organism may not use every step.
Class: Environmental Information Processing > Membrane transport

The ATP-binding cassette (ABC) transporters form one of the largest known protein families, and are widespread in bacteria, archaea, and eukaryotes. They couple ATP hydrolysis to active transport of a wide variety of substrates such as ions, sugars, lipids, sterols, peptides, proteins, and drugs. The structure of a prokaryotic ABC transporter usually consists of three components; typically two integral membrane proteins each having six transmembrane segments, two peripheral proteins that bind and hydrolyze ATP, and a periplasmic (or lipoprotein) substrate-binding protein. Many of the genes for the three components form operons as in fact observed in many bacterial and archaeal genomes. On the other hand, in a typical eukaryotic ABC transporter, the membrane spanning protein and the ATP-binding protein are fused, forming a multi-domain protein with the membrane-spanning domain (MSD) and the nucleotide-binding domain (NBD).

[Interactions and regulation (reference wiring, genes placed by orthology)]
* Sulfate/Thiosulfate is linked to the complex of R50345_06325 [cysA] + cysW/R50345_06320 [cysW] + R50345_02115 [cysU]/R50345_06315 [cysU] (relation type not given).
* Orthophosphate is linked to the complex of pstB/R50345_16435 [pstB] + R50345_16440 [pstA]/R50345_24510 [pstA] + R50345_16445 [pstC]/R50345_24515 [pstC] + R50345_16450 [pstS]/R50345_24520 [pstS] (relation type not given).
* L-Glutamine is linked to the complex of R50345_01635 [glnQ] + R50345_01630 [glnP] + R50345_01625 [glnH] (relation type not given).
* Orthophosphoric monoester is linked to the complex of R50345_05150 [phnC]/R50345_16860 [phnC] + R50345_05155 [phnE]/R50345_05160 [phnE] + R50345_05145 [phnD] (relation type not given).
* Teichoic acid is linked to R50345_28225 [tagG] (relation type not given).
* Alkanesulfonate is linked to the complex of R50345_26925 [ssuB] + R50345_26915 [ssuC]/R50345_26920 [ssuC] + R50345_26900 [ssuA] (relation type not given).
* 4-Amino-5-hydroxymethyl-2-methylpyrimidine/N-Formyl-4-amino-5-aminomethyl-2-methylpyrimidine is linked to the complex of R50345_12960 [thiZ] + R50345_12955 [thiX] + R50345_12950 [thiY] (relation type not given).
* Hemine is linked to the complex of R50345_14230 [hrtA]/R50345_30150 [hrtA] + R50345_14225 [hrtB]/R50345_30155 [hrtB] (relation type not given).
* Spermidine/Putrescine is linked to the complex of R50345_29440 [potA] + R50345_29435 [potB] + R50345_29430 [potC] + R50345_29425 [potD] (relation type not given).
* Fe3+ is linked to the complex of R50345_05555 [afuC]/R50345_27455 [afuC] + R50345_05560 [afuB]/R50345_27465 [afuB] + R50345_05565 [afuA]/R50345_27460 [afuA] (relation type not given).
* Molybdate is linked to the complex of R50345_04660 [modB] + R50345_04655 [modA] (relation type not given).
* L-Cystine is linked to the complex of R50345_12975 [tcyC] + R50345_12970 [tcyB] + R50345_12965 [tcyA] (relation type not given).
* L-Cystine is linked to the complex of R50345_15380 [tcyN] + R50345_15375 [tcyM] + R50345_15370 [tcyL] + R50345_15365 [tcyK] (relation type not given).
* Bacitracin is linked to the complex of R50345_01950 [bceA]/R50345_19400 [bceA] + R50345_01945 [bceB]/R50345_19395 [bceB] (relation type not given).
* L-Arginine/L-Lysine/L-Histidine is linked to the complex of R50345_16820 [artP] + R50345_16815 [artQ] + glnQ (relation type not given).
* Ciprofloxacin/Norfloxacin/Moxifloxacin is linked to the complex of R50345_11380 [fluoroquinolone transport system ATP-binding protein] + R50345_11385 [fluoroquinolone transport system permease protein] + R50345_11390 [fluoroquinolone transport system permease protein] (relation type not given).
* Maltose/Maltodextrin is linked to R50345_00765 [msmX] (relation type not given).
* Betaine/Choline/L-Proline is linked to the complex of R50345_25965 [proV] + R50345_25960 [proW] + R50345_25955 [proX] (relation type not given).
* Betaine/Choline/L-Proline is linked to the complex of R50345_26975 [opuA] + R50345_26970 [opuBD] + R50345_26965 [opuC] (relation type not given).
* Galactose oligosaccharide/Cyclomaltodextrin/Maltodextrin is linked to the complex of R50345_00765 [msmX] + R50345_09155 [ganQ]/R50345_26625 [ganQ] + R50345_09150 [ganP]/R50345_26630 [ganP] + R50345_09145 [cycB]/R50345_26635 [cycB] (relation type not given).
* L-Valine/L-Leucine/L-Isoleucine is linked to the complex of R50345_05745 [livF] + livG + R50345_05735 [livM] + R50345_05730 [livH] + R50345_05750 [livK] (relation type not given).
* Melibiose/Raffinose/Isomaltotriose is linked to the complex of R50345_00765 [msmX] + R50345_04075 [msmG] group (R50345_04075 [msmG], R50345_05360 [msmG], R50345_07490 [msmG], R50345_08110 [msmG], R50345_08640 [msmG], R50345_09775 [msmG], R50345_09940 [msmG], R50345_16310 [msmG], R50345_17955 [msmG], R50345_21765 [msmG], R50345_22250 [msmG], R50345_24765 [msmG], R50345_30065 [msmG]) + R50345_04080 [msmF] group (R50345_04080 [msmF], R50345_05365 [msmF], R50345_07485 [msmF], R50345_08105 [msmF], R50345_09770 [msmF], R50345_16315 [msmF], R50345_17960 [msmF], R50345_21770 [msmF], R50345_22255 [msmF], R50345_24760 [msmF], R50345_30070 [msmF]) + R50345_04085 [msmE] group (R50345_04085 [msmE], R50345_05370 [msmE], R50345_07480 [msmE], R50345_08060 [msmE], R50345_08100 [msmE], R50345_08630 [msmE], R50345_09765 [msmE], R50345_09815 [msmE], R50345_09930 [msmE], R50345_12890 [msmE], R50345_16320 [msmE], R50345_17965 [msmE], R50345_21775 [msmE], R50345_22260 [msmE], R50345_24755 [msmE], R50345_27230 [msmE], R50345_30075 [msmE]) (relation type not given).
* Lactose/L-Arabinose is linked to the complex of R50345_15065 [lacG] + R50345_15060 [lacF] + R50345_15055 [lacE] (relation type not given).
* Mannitol/D-Sorbitol is linked to R50345_00765 [msmX] (relation type not given).
* D-Methionine is linked to the complex of R50345_19215 [metN]/R50345_25705 [metN] + R50345_19210 [metI]/R50345_25700 [metI]/R50345_26325 [metI] + R50345_19200 [metQ]/R50345_25695 [metQ]/R50345_26320 [metQ] (relation type not given).
* Sucrose/Maltose/alpha,alpha-Trehalose is linked to the complex of R50345_29485 [aglE] + R50345_00765 [msmX] + R50345_29475 [aglG] + R50345_29480 [aglF] (relation type not given).
* Aldotetraouronic acid is linked to the complex of R50345_02150 [lplC] group (R50345_02150 [lplC], R50345_02260 [lplC], R50345_04040 [lplC], R50345_05335 [lplC], R50345_06830 [lplC], R50345_07290 [lplC], R50345_08955 [lplC], R50345_08990 [lplC], R50345_09005 [lplC], R50345_10065 [lplC], R50345_10320 [lplC], R50345_11325 [lplC], R50345_11460 [lplC], R50345_11520 [lplC], R50345_14090 [lplC], R50345_15110 [lplC], R50345_15760 [lplC], R50345_17645 [lplC], R50345_19235 [lplC], R50345_20270 [lplC], R50345_21135 [lplC], R50345_21745 [lplC], R50345_22355 [lplC], R50345_22400 [lplC], R50345_22585 [lplC], R50345_24040 [lplC], R50345_24895 [lplC], R50345_24970 [lplC], R50345_25035 [lplC], R50345_25120 [lplC], R50345_26015 [lplC], R50345_26075 [lplC], R50345_26765 [lplC], R50345_30220 [lplC]) + R50345_02145 [lplB] group (R50345_02145 [lplB], R50345_02255 [lplB], R50345_04035 [lplB], R50345_05330 [lplB], R50345_06825 [lplB], R50345_07285 [lplB], R50345_08950 [lplB], R50345_08995 [lplB], R50345_09000 [lplB], R50345_10070 [lplB], R50345_10315 [lplB], R50345_11320 [lplB], R50345_11455 [lplB], R50345_11515 [lplB], R50345_14085 [lplB], R50345_15115 [lplB], R50345_15755 [lplB], R50345_17650 [lplB], R50345_19240 [lplB], R50345_20275 [lplB], R50345_21140 [lplB], R50345_21750 [lplB], R50345_22360 [lplB], R50345_22405 [lplB], R50345_22590 [lplB], R50345_24045 [lplB], R50345_24900 [lplB], R50345_25040 [lplB], R50345_25125 [lplB], R50345_26020 [lplB], R50345_26080 [lplB], R50345_26770 [lplB], R50345_30225 [lplB]) + R50345_02155 [lplA] group (R50345_02155 [lplA], R50345_02265 [lplA], R50345_04045 [lplA], R50345_05340 [lplA], R50345_06820 [lplA], R50345_07225 [lplA], R50345_07295 [lplA], R50345_08940 [lplA], R50345_08945 [lplA], R50345_08970 [lplA], R50345_08985 [lplA], R50345_09010 [lplA], R50345_10310 [lplA], R50345_11330 [lplA], R50345_11465 [lplA], R50345_11510 [lplA], R50345_11525 [lplA], R50345_14095 [lplA], R50345_15765 [lplA], R50345_17640 [lplA], R50345_19255 [lplA], R50345_20265 [lplA], R50345_21145 [lplA], R50345_21740 [lplA], R50345_22350 [lplA], R50345_22395 [lplA], R50345_22580 [lplA], R50345_24035 [lplA], R50345_24905 [lplA], R50345_24975 [lplA], R50345_25030 [lplA], R50345_25115 [lplA], R50345_26010 [lplA], R50345_26085 [lplA], R50345_26760 [lplA], R50345_30215 [lplA]) (relation type not given).
* Oligopeptide is linked to the complex of R50345_23140 [oppF] + R50345_13050 [oppD]/R50345_23145 [oppD] + R50345_23150 [oppC] + R50345_23155 [oppB] + R50345_23160 [oppA] (relation type not given).
* N-Acetyl-D-glucosamine is linked to the complex of R50345_05020 [ngcG]/R50345_09875 [ngcG] + R50345_05015 [ngcF]/R50345_09870 [ngcF] + R50345_05010 [ngcE]/R50345_09865 [ngcE] (relation type not given).
* Glutathione is linked to the complex of R50345_20030 [gsiD] + R50345_20035 [gsiC] + R50345_20040 [gsiB] (relation type not given).
* Cellobiose is linked to the complex of R50345_00765 [msmX] + R50345_12880 [cebG]/R50345_27210 [cebG] + R50345_12875 [cebF]/R50345_27215 [cebF] + R50345_12870 [cebE]/R50345_27220 [cebE] (relation type not given).
* alpha-1,5-L-Arabinobiose/alpha-1,5-L-Arabinotriose/alpha-1,5-L-Arabinotetraose is linked to the complex of R50345_00765 [msmX] + R50345_18205 [araQ] + R50345_18210 [araP] + R50345_18215 [araN] (relation type not given).
* Chitobiose is linked to R50345_00765 [msmX] (relation type not given).
* Manganese is linked to the complex of R50345_01470 [mntA] + R50345_01465 [mntB] + R50345_01460 [mntC] (relation type not given).
* Fe(III)hydroxamate is linked to the complex of R50345_26145 [fhuD] + R50345_26140 [fhuB] (relation type not given).
* D-Glucose/D-Mannose is linked to R50345_00765 [msmX] (relation type not given).
* Adenosine/Inosine/Uridine is linked to the complex of R50345_06750 [bmpA]/R50345_07030 [bmpA]/R50345_26360 [bmpA] + R50345_06765 [nupC]/R50345_07045 [nupC]/R50345_26345 [nupC] + R50345_06755 [nupA]/R50345_07035 [nupA]/R50345_26355 [nupA] + R50345_06760 [nupB]/R50345_07040 [nupB]/R50345_26350 [nupB] (relation type not given).
* Zinc cation is linked to the complex of R50345_21695 [znuC] + R50345_21690 [znuB] + R50345_21700 [znuA] (relation type not given).
* Methyl beta-D-galactoside is linked to the complex of R50345_20400 [mglA] + R50345_20395 [mglC] + R50345_20405 [mglB] (relation type not given).
* AI-2/D-Ribose/D-Xylose is linked to the complex of R50345_16485 [rbsA]/R50345_19775 [rbsA] + rbsC/R50345_16480 [rbsC] + R50345_08260 [rbsB] group (R50345_08260 [rbsB], R50345_16460 [rbsB], R50345_16475 [rbsB], R50345_19765 [rbsB], R50345_20410 [rbsB]) (relation type not given).
* D-Galactofuranose is linked to the complex of R50345_08275 [ytfQ]/R50345_08295 [ytfQ] + R50345_08280 [ytfR] + R50345_08285 [ytfT]/R50345_08290 [ytfT] (relation type not given).
* Biotin is linked to R50345_15595 [bioY] (relation type not given).
* Biotin is linked to the complex of R50345_02395 [ecfT] group (R50345_02395 [ecfT], R50345_03755 [ecfT], R50345_06485 [ecfT], R50345_19105 [ecfT], R50345_23455 [ecfT]) + cbiO/R50345_06475 [ecfA1] + R50345_15595 [bioY] + R50345_02390 [ecfA2]/R50345_06480 [ecfA2] (relation type not given).
* sn-Glycerol 3-phosphate is linked to the complex of R50345_17915 [ugpE]/R50345_22520 [ugpE] + R50345_17920 [ugpA]/R50345_22525 [ugpA] + R50345_17925 [ugpB]/R50345_22530 [ugpB] (relation type not given).

[Genes]
* R50345_00765: glycerol-3-phosphate ABC transporter ATP-binding protein [K10112; EC 7.5.2.-]
* R50345_01460: manganese ABC transporter substrate-binding protein [K19975]
* R50345_01465: manganese ABC transporter substrate-binding protein [K19976]
* R50345_01470: hypothetical protein [K19973; EC 7.2.2.5]
* R50345_01625: glutamine ABC transporter substrate-binding protein [K10036]
* R50345_01630: amino acid ABC transporter permease [K10037]
* R50345_01635: peptide ABC transporter ATP-binding protein [K10038; EC 7.4.2.1]
* R50345_01945: bacitracin ABC transporter permease [K11632]
* R50345_01950: bacitracin ABC transporter ATP-binding protein [K11631]
* R50345_02055: bacitracin ABC transporter ATP-binding protein [K20459]
* R50345_02060: permease [K20460]
* R50345_02065: membrane protein [K20461]
* R50345_02110: sulfate transporter subunit [K23163]
* R50345_02115: sulfate transporter [K02046]
* cysW (R50345_02125): sulfate/thiosulfate transporter permease subunit [K02047]
* R50345_02145: sugar ABC transporter permease [K17319]
* R50345_02150: sugar ABC transporter permease [K17320]
* R50345_02155: hypothetical protein [K17318]
* R50345_02255: protein lplB [K17319]
* R50345_02260: ABC transporter permease [K17320]
* R50345_02265: ABC transporter substrate-binding protein [K17318]
* cbiO (R50345_02385): cobalt transporter ATP-binding subunit [K16786; EC 7.-.-.-]
* R50345_02390: ABC transporter ATP-binding protein [K16787; EC 7.-.-.-]
* R50345_02395: cobalt transporter [K16785]
* R50345_03575: multidrug ABC transporter ATP-binding protein [K18890]
* R50345_03580: ABC transporter ATP-binding protein [K18889]
* R50345_03755: cobalt transporter [K16785]
* R50345_04035: sugar ABC transporter permease [K17319]
* R50345_04040: sugar ABC transporter permease [K17320]
* R50345_04045: hypothetical protein [K17318]
* R50345_04075: sugar ABC transporter permease [K10119]
* R50345_04080: ABC transporter permease [K10118]
* R50345_04085: ABC transporter substrate-binding protein [K10117]
* R50345_04400: ABC transporter [K16921]
* R50345_04405: hypothetical protein [K16919]
* R50345_04655: molybdenum ABC transporter substrate-binding protein [K02020]
* R50345_04660: molybdenum ABC transporter permease [K02018]
* R50345_05010: carbohydrate ABC transporter substrate-binding protein [K10200]
* R50345_05015: ABC transporter permease [K10201]
* R50345_05020: ABC transporter [K10202]
* R50345_05145: phosphonate-binding protein [K02044]
* R50345_05150: phosphonate ABC transporter ATP-binding protein [K02041; EC 7.3.2.2]
* R50345_05155: phosphonate ABC transporter permease [K02042]
* R50345_05160: phosphate ABC transporter permease [K02042]
* R50345_05330: hypothetical protein [K17319]
* R50345_05335: ABC transporter permease [K17320]
* R50345_05340: hypothetical protein [K17318]
* R50345_05360: ABC transporter permease [K10119]
* R50345_05365: sugar ABC transporter permease [K10118]
* R50345_05370: ABC transporter substrate-binding protein [K10117]
* R50345_05555: ABC transporter [K02010; EC 7.2.2.7]
* R50345_05560: iron ABC transporter permease [K02011]
* R50345_05565: ABC transporter substrate-binding protein [K02012]
* R50345_05730: ABC transporter permease [K01997]
* R50345_05735: ABC transporter [K01998]
* livG (R50345_05740): leucine/isoleucine/valine transporter ATP-binding subunit [K01995]
* R50345_05745: amino acid ABC transporter ATPase [K01996]
* R50345_05750: ethanolamine utilization protein EutJ [K01999]
* R50345_06315: sulfate ABC transporter permease [K02046]
* R50345_06320: sulfate ABC transporter [K02047]
* R50345_06325: ABC transporter [K02045; EC 7.3.2.3]
* R50345_06330: sulfate ABC transporter substrate-binding protein [K23163]
* R50345_06475: transporter [K16786; EC 7.-.-.-]
* R50345_06480: cobalt transporter ATP-binding subunit [K16787; EC 7.-.-.-]
* R50345_06485: cobalt transport family protein [K16785]
* R50345_06750: CD4+ T-cell-stimulating antigen [K07335]
* R50345_06755: heme ABC transporter ATP-binding protein [K23537]
* R50345_06760: branched-chain amino acid ABC transporter permease [K23535]
* R50345_06765: sugar ABC transporter permease [K23536]
* R50345_06820: ABC transporter substrate-binding protein [K17318]
* R50345_06825: protein lplB [K17319]
* R50345_06830: ABC transporter permease [K17320]
* R50345_07030: membrane protein [K07335]
* R50345_07035: ABC transporter [K23537]
* R50345_07040: ABC transporter permease [K23535]
* R50345_07045: ABC transporter permease [K23536]
* R50345_07225: sugar ABC transporter substrate-binding protein [K17318]
* R50345_07285: sugar ABC transporter permease [K17319]
* R50345_07290: sugar ABC transporter permease [K17320]
* R50345_07295: ABC transporter substrate-binding protein [K17318]
* R50345_07480: hypothetical protein [K10117]
* R50345_07485: hypothetical protein [K10118]
* R50345_07490: sugar ABC transporter permease [K10119]
* R50345_08060: ABC transporter substrate-binding protein [K10117]
* R50345_08100: sugar ABC transporter substrate-binding protein [K10117]
* R50345_08105: ABC transporter permease [K10118]
* R50345_08110: sugar ABC transporter permease [K10119]
* R50345_08260: hypothetical protein [K10439]
* R50345_08275: LacI family transcriptional regulator [K23508]
* R50345_08280: sugar ABC transporter ATP-binding protein [K10820; EC 7.5.2.9]
* R50345_08285: sugar ABC transporter permease [K23509]
* R50345_08290: ABC transporter permease [K23509]
* R50345_08295: LacI family transcriptional regulator [K23508]
* R50345_08630: sugar ABC transporter substrate-binding protein [K10117]
* R50345_08640: sugar ABC transporter permease [K10119]
* R50345_08940: hypothetical protein [K17318]
* R50345_08945: ABC transporter substrate-binding protein [K17318]
* R50345_08950: sugar ABC transporter permease [K17319]
* R50345_08955: sugar ABC transporter permease [K17320]
* R50345_08970: ABC transporter substrate-binding protein [K17318]
* R50345_08985: ABC transporter substrate-binding protein [K17318]
* R50345_08990: sugar ABC transporter permease [K17320]
* R50345_08995: sugar ABC transporter permease [K17319]
* R50345_09000: sugar ABC transporter permease [K17319]
* R50345_09005: sugar ABC transporter permease [K17320]
* R50345_09010: ABC transporter substrate-binding protein [K17318]
* R50345_09145: ABC transporter substrate-binding protein [K15770]
* R50345_09150: sugar ABC transporter permease [K15771]
* R50345_09155: arabinogalactan ABC transporter permease [K15772]
* R50345_09270: multidrug ABC transporter ATP-binding protein [K18889]
* R50345_09275: multidrug ABC transporter ATP-binding protein [K18890]
* pstB (R50345_09690): phosphate ABC transporter ATP-binding protein [K02036; EC 7.3.2.1]
* R50345_09765: ABC transporter substrate-binding protein [K10117]
* R50345_09770: sugar ABC transporter permease [K10118]
* R50345_09775: ABC transporter permease [K10119]
* R50345_09815: hypothetical protein [K10117]
* R50345_09865: ABC transporter substrate-binding protein [K10200]
* R50345_09870: ABC transporter permease [K10201]
* R50345_09875: sugar ABC transporter permease [K10202]
* R50345_09930: hypothetical protein [K10117]
* R50345_09940: hypothetical protein [K10119]
* R50345_10065: ABC transporter permease [K17320]
* R50345_10070: ABC transporter permease [K17319]
* R50345_10310: ABC transporter substrate-binding protein [K17318]
* R50345_10315: sugar ABC transporter permease [K17319]
* R50345_10320: sugar ABC transporter permease [K17320]
* R50345_11320: sugar ABC transporter permease [K17319]
* R50345_11325: sugar ABC transporter permease [K17320]
* R50345_11330: ABC transporter substrate-binding protein [K17318]
* R50345_11380: ABC transporter ATP-binding protein [K16907; EC 7.6.2.-]
* R50345_11385: ABC transporter permease [K16906]
* R50345_11390: hypothetical protein [K16905]
* R50345_11455: protein lplB [K17319]
* R50345_11460: ABC transporter permease [K17320]
* R50345_11465: sugar ABC transporter substrate-binding protein [K17318]
* R50345_11510: ABC transporter substrate-binding protein [K17318]
* R50345_11515: sugar ABC transporter permease [K17319]
* R50345_11520: sugar ABC transporter permease [K17320]
* R50345_11525: ABC transporter substrate-binding protein [K17318]
* R50345_12870: sugar transporter [K10240]
* R50345_12875: cytochrome C biogenesis protein [K10241]
* R50345_12880: sugar ABC transporter permease [K10242]
* R50345_12890: ABC transporter substrate-binding protein [K10117]
* R50345_12950: ABC transporter substrate-binding protein [K15598]
* R50345_12955: ABC transporter permease [K15599]
* R50345_12960: ABC transporter ATP-binding protein [K15600]
* R50345_12965: amino acid ABC transporter substrate-binding protein [K02424]
* R50345_12970: cysteine ABC transporter permease [K10009]
* R50345_12975: arginine ABC transporter ATP-binding protein [K10010; EC 7.4.2.1]
* R50345_13050: peptide ABC transporter ATP-binding protein [K15583]
* R50345_14085: protein lplB [K17319]
* R50345_14090: ABC transporter permease [K17320]
* R50345_14095: ABC transporter substrate-binding protein [K17318]
* R50345_14225: ABC transporter permease [K09813]
* R50345_14230: hemin ABC transporter ATP-binding protein [K09814; EC 7.6.2.-]
* R50345_14905: glycosyl transferase family 1 [K19350]
* R50345_14960: multidrug ABC transporter ATP-binding protein [K18887]
* R50345_14965: multidrug ABC transporter ATP-binding protein [K18888]
* R50345_15055: ABC transporter substrate-binding protein [K10188]
* R50345_15060: lactose ABC transporter permease [K10189]
* R50345_15065: lactose ABC transporter permease [K10190]
* R50345_15110: sugar ABC transporter permease [K17320]
* R50345_15115: protein lplB [K17319]
* R50345_15365: L-cystine-binding protein TcyJ [K16957]
* R50345_15370: cysteine ABC transporter permease [K16958]
* R50345_15375: cysteine ABC transporter permease [K16959]
* R50345_15380: amino acid ABC transporter ATP-binding protein [K16960; EC 7.4.2.1]
* R50345_15595: biotin biosynthesis protein BioY [K03523]
* R50345_15710: ABC transporter ATP-binding protein [K16013]
* R50345_15715: ABC transporter ATP-binding protein [K16012]
* R50345_15755: sugar ABC transporter ATPase [K17319]
* R50345_15760: ABC transporter permease [K17320]
* R50345_15765: hypothetical protein [K17318]
* R50345_16310: sugar ABC transporter permease [K10119]
* R50345_16315: ABC transporter permease [K10118]
* R50345_16320: ABC transporter substrate-binding protein [K10117]
* R50345_16435: phosphate ABC transporter ATP-binding protein [K02036; EC 7.3.2.1]
* R50345_16440: phosphate ABC transporter permease [K02038]
* R50345_16445: phosphate ABC transporter permease [K02037]
* R50345_16450: phosphate-binding protein [K02040]
* R50345_16460: hypothetical protein [K10439]
* R50345_16475: LacI family transcriptional regulator [K10439]
* R50345_16480: ribose ABC transporter permease [K10440]
* R50345_16485: D-ribose transporter ATP-binding protein [K10441; EC 7.5.2.7]
* glnQ (R50345_16810): glutamine ABC transporter ATP-binding protein [K23060; EC 7.4.2.1]
* R50345_16815: arginine ABC transporter permease [K17077]
* R50345_16820: amino acid ABC transporter [K23059]
* R50345_16860: phosphonate ABC transporter ATP-binding protein [K02041; EC 7.3.2.2]
* R50345_17285: multidrug ABC transporter ATP-binding protein [K18889]
* R50345_17290: multidrug ABC transporter permease [K18890]
* R50345_17640: hypothetical protein [K17318]
* R50345_17645: ABC transporter permease [K17320]
* R50345_17650: protein lplB [K17319]
* R50345_17915: ABC transporter permease [K05815]
* R50345_17920: ABC transporter permease [K05814]
* R50345_17925: ABC transporter substrate-binding protein [K05813]
* R50345_17955: sugar permease [K10119]
* R50345_17960: ABC transporter permease [K10118]
* R50345_17965: ABC transporter substrate-binding protein [K10117]
* R50345_18205: arabinose transporter permease [K17236]
* R50345_18210: arabinose transporter permease [K17235]
* R50345_18215: ABC transporter substrate-binding protein [K17234]
* R50345_18385: sugar ABC transporter ATP-binding protein [K18888]
* R50345_18390: ATP-binding protein [K18887]
* R50345_19105: cobalt transporter [K16785]
* R50345_19200: methionine ABC transporter substrate-binding protein [K02073]
* R50345_19210: methionine ABC transporter permease [K02072]
* R50345_19215: methionine ABC transporter ATP-binding protein [K02071]
* R50345_19235: ABC transporter permease [K17320]
* R50345_19240: protein lplB [K17319]
* R50345_19255: ABC transporter substrate-binding protein [K17318]
* R50345_19395: ABC transporter permease [K11632]
* R50345_19400: bacitracin ABC transporter ATP-binding protein [K11631]
* R50345_19765: D-ribose transporter subunit RbsB [K10439]
* rbsC (R50345_19770): ribose ABC transporter permease [K10440]
* R50345_19775: D-ribose transporter ATP-binding protein [K10441; EC 7.5.2.7]
* R50345_19780: ribose ABC transporter [K06726; EC 5.4.99.62]
* R50345_20030: glutathione ABC transporter permease [K13891]
* R50345_20035: glutathione ABC transporter permease [K13890]
* R50345_20040: glutathione ABC transporter substrate-binding protein [K13889]
* R50345_20265: ABC transporter substrate-binding protein [K17318]
* R50345_20270: ABC transporter permease [K17320]
* R50345_20275: ABC transporter permease [K17319]
* R50345_20395: hypothetical protein [K10541]
* R50345_20400: sugar ABC transporter ATP-binding protein [K10542; EC 7.5.2.11]
* R50345_20405: sugar ABC transporter substrate-binding protein [K10540]
* R50345_20410: LacI family transcriptional regulator [K10439]
* R50345_21135: ABC transporter permease [K17320]
* R50345_21140: protein lplB [K17319]
* R50345_21145: sugar ABC transporter [K17318]
* R50345_21395: multidrug ABC transporter ATP-binding protein [K18888]
* R50345_21400: ABC transporter ATP-binding protein [K18887]
* R50345_21690: metal ABC transporter permease [K09816]
* R50345_21695: ABC transporter [K09817; EC 7.2.2.20]
* R50345_21700: ABC transporter substrate-binding protein [K09815]
* R50345_21740: ABC transporter substrate-binding protein [K17318]
* R50345_21745: sugar ABC transporter permease [K17320]
* R50345_21750: sugar ABC transporter permease [K17319]
* R50345_21765: sugar ABC transporter permease [K10119]
* R50345_21770: sugar ABC transporter permease [K10118]
* R50345_21775: ABC transporter substrate-binding protein [K10117]
* R50345_22250: sugar ABC transporter permease [K10119]
* R50345_22255: ABC transporter permease [K10118]
* R50345_22260: ABC transporter substrate-binding protein [K10117]
* R50345_22350: hypothetical protein [K17318]
* R50345_22355: ABC transporter permease [K17320]
* R50345_22360: protein lplB [K17319]
* R50345_22395: ABC transporter substrate-binding protein [K17318]
* R50345_22400: sugar ABC transporter permease [K17320]
* R50345_22405: protein lplB [K17319]
* R50345_22520: ABC transporter permease [K05815]
* R50345_22525: ABC transporter permease [K05814]
* R50345_22530: ABC transporter substrate-binding protein [K05813]
* R50345_22580: hypothetical protein [K17318]
* R50345_22585: hypothetical protein [K17320]
* R50345_22590: sugar ABC transporter permease [K17319]
* R50345_23140: peptide ABC transporter ATP-binding protein [K10823]
* R50345_23145: peptide ABC transporter ATP-binding protein [K15583]
* R50345_23150: diguanylate cyclase [K15582]
* R50345_23155: peptide ABC transporter permease [K15581]
* R50345_23160: peptide-binding protein [K15580]
* R50345_23455: membrane protein [K16785]
* R50345_24035: ABC transporter substrate-binding protein [K17318]
* R50345_24040: sugar ABC transporter permease [K17320]
* R50345_24045: sugar ABC transporter permease [K17319]
* R50345_24510: phosphate ABC transporter permease [K02038]
* R50345_24515: phosphate ABC transporter permease [K02037]
* R50345_24520: phosphate ABC transporter substrate-binding protein [K02040]
* R50345_24755: hypothetical protein [K10117]
* R50345_24760: sugar ABC transporter permease [K10118]
* R50345_24765: sugar ABC transporter permease [K10119]
* R50345_24895: ABC transporter permease [K17320]
* R50345_24900: protein lplB [K17319]
* R50345_24905: ABC transporter substrate-binding protein [K17318]
* R50345_24970: ABC transporter permease [K17320]
* R50345_24975: hypothetical protein [K17318]
* R50345_25030: hypothetical protein [K17318]
* R50345_25035: sugar ABC transporter permease [K17320]
* R50345_25040: sugar ABC transporter permease [K17319]
* R50345_25085: ABC transporter ATP-binding protein [K14699; EC 7.-.-.-]
* R50345_25090: ABC transporter ATP-binding protein [K14698; EC 7.-.-.-]
* R50345_25115: ABC transporter substrate-binding protein [K17318]
* R50345_25120: ABC transporter permease [K17320]
* R50345_25125: protein lplB [K17319]
* R50345_25695: methionine ABC transporter substrate-binding protein [K02073]
* R50345_25700: metal ABC transporter permease [K02072]
* R50345_25705: methionine ABC transporter ATP-binding protein [K02071]
* R50345_25955: glycine/betaine ABC transporter [K02002]
* R50345_25960: glycine/betaine ABC transporter [K02001]
* R50345_25965: glycine/betaine ABC transporter ATP-binding protein [K02000; EC 7.6.2.9]
* R50345_26010: ABC transporter substrate-binding protein [K17318]
* R50345_26015: sugar ABC transporter permease [K17320]
* R50345_26020: sugar ABC transporter permease [K17319]
* R50345_26075: sugar ABC transporter permease [K17320]
* R50345_26080: protein lplB [K17319]
* R50345_26085: sugar ABC transporter substrate-binding protein [K17318]
* R50345_26140: Fe3+-siderophore ABC transporter permease [K23228]
* R50345_26145: Fe3+-citrate ABC transporter substrate-binding protein [K23227]
* R50345_26205: multidrug ABC transporter ATP-binding protein [K18887]
* R50345_26210: ABC transporter [K18888]
* R50345_26320: ABC transporter substrate-binding protein [K02073]
* R50345_26325: methionine ABC transporter ATP-binding protein [K02072]
* R50345_26345: ABC transporter permease [K23536]
* R50345_26350: ABC transporter permease [K23535]
* R50345_26355: ABC transporter ATP-binding protein [K23537]
* R50345_26360: adenine nucleotide translocator 1 [K07335]
* R50345_26625: arabinogalactan ABC transporter permease [K15772]
* R50345_26630: sugar ABC transporter permease [K15771]
* R50345_26635: ABC transporter substrate-binding protein [K15770]
* R50345_26760: ABC transporter substrate-binding protein [K17318]
* R50345_26765: sugar ABC transporter permease [K17320]
* R50345_26770: protein lplB [K17319]
* R50345_26900: nitrate ABC transporter substrate-binding protein [K15553]
* R50345_26915: ABC transporter permease [K15554]
* R50345_26920: ABC transporter permease [K15554]
* R50345_26925: sulfonate ABC transporter ATP-binding protein [K15555; EC 7.6.2.14]
* R50345_26965: glycine/betaine ABC transporter substrate-binding protein [K05845]
* R50345_26970: glycine/betaine ABC transporter [K05846]
* R50345_26975: ABC transporter ATPase [K05847; EC 7.6.2.9]
* R50345_27210: sugar ABC transporter permease [K10242]
* R50345_27215: ABC transporter permease [K10241]
* R50345_27220: ABC transporter substrate-binding protein [K10240]
* R50345_27230: ABC transporter substrate-binding protein [K10117]
* R50345_27455: ABC transporter ATP-binding protein [K02010; EC 7.2.2.7]
* R50345_27460: ABC transporter substrate-binding protein [K02012]
* R50345_27465: ABC transporter permease [K02011]
* R50345_28225: teichoic acid ABC transporter permease [K09692]
* R50345_28385: cell division protein FtsX [K09811]
* R50345_28390: cell division protein FtsE [K09812]
* R50345_28980: multidrug ABC transporter permease [K18104; EC 7.6.2.2]
* R50345_29130: ABC transporter [K18888]
* R50345_29135: multidrug ABC transporter ATP-binding protein [K18887]
* R50345_29425: spermidine/putrescine ABC transporter substrate-binding protein [K11069]
* R50345_29430: spermidine/purescine ABC transporter permease [K11070]
* R50345_29435: spermidine/putrescine ABC transporter permease [K11071]
* R50345_29440: spermidine/putrescine ABC transporter ATP-binding protein [K11072; EC 7.6.2.11]
* R50345_29475: sugar ABC transporter permease [K10234]
* R50345_29480: ABC transporter [K10233]
* R50345_29485: ABC transporter substrate-binding protein [K10232]
* R50345_30065: sugar ABC transporter permease [K10119]
* R50345_30070: sugar ABC transporter permease [K10118]
* R50345_30075: sugar ABC transporter substrate-binding protein [K10117]
* R50345_30150: hemin ABC transporter ATP-binding protein [K09814; EC 7.6.2.-]
* R50345_30155: cell division protein FtsX [K09813]
* R50345_30215: sugar ABC transporter substrate-binding protein [K17318]
* R50345_30220: sugar ABC transporter permease [K17320]
* R50345_30225: sugar ABC transporter permease [K17319]
* R50345_30580: ATP-binding protein [K16012]
* R50345_30585: ATP-binding/permease CydC [K16013]

[Compounds on the reference map, across all species]
Orthophosphate; L-Glutamate; D-Glucose; Heme; Manganese; Glycine; Zinc cation; L-Alanine; L-Lysine; L-Aspartate; Glutathione; Sulfate; L-Arginine; L-Glutamine; L-Serine; Copper; L-Ornithine; L-Phenylalanine; Urea; Nitrite; Sucrose; sn-Glycerol 3-phosphate; D-Fructose; Oligopeptide; Dipeptide; Choline; Glycerol; Biotin; D-Ribose; L-Leucine; Putrescine; L-Histidine; myo-Inositol; N-Acetyl-D-glucosamine; L-Proline; L-Amino acid; D-Mannose; Cobalt ion; D-Xylose; L-Valine; Cellobiose; L-Threonine; Maltose; Adenosine; Lactose; Nitrate; Taurine; Riboflavin; L-Arabinose; HCO3-; Nickel; Inosine; Uridine; Spermidine; Thiosulfate; Deoxyguanosine; D-Galacturonate; Lipopolysaccharide; Thiamine; Xylitol; Guanosine; Mannitol; L-Isoleucine; 5-Aminolevulinate; Pectate; Cytidine; Carnitine; L-Cystine; Raffinose; Erythritol; Deoxyuridine; Deoxyadenosine; Betaine; D-Sorbitol; D-Methionine; Phospholipid; Deoxycytidine; Choline sulfate; Cyclomaltodextrin; alpha,alpha-Trehalose; Orthophosphoric monoester; Hydroxyproline; Inositol 1-phosphate; 4-Trimethylammoniobutanoate; 4-Amino-5-hydroxymethyl-2-methylpyrimidine; Sodium cation; Cyanate; D-Allose; Phthalate; Xylobiose; Bacitracin; Chitobiose; Nopaline; D-Rhamnose; Xanthosine; Lipoprotein; Maltotriose; Maltodextrin; Oleandomycin; Isomaltotriose; Digalacturonate; 2-Aminoethylphosphonate; Galactose oligosaccharide; Methyl beta-D-galactoside; (E)-4-(Trimethylammonio)but-2-enoate; Octopine; Ciprofloxacin; Melibiose; Deoxyinosine; Vitamin B12; Fe(III)hydroxamate; Fe(III)dicitrate; Fe-enterobactin; Molybdate; Norfloxacin; Capsular polysaccharide; Lipo-oligosaccharide; Teichoic acid; Hemine; Sparfloxacin; Moxifloxacin; Polymyxin B; Colistin sulfate; Fe2+; Fe3+; Alkanesulfonate; Coelichelin; AI-2; Mannopine; Nickel(2+); N-Formyl-4-amino-5-aminomethyl-2-methylpyrimidine; alpha-1,5-L-Arabinobiose; alpha-1,5-L-Arabinotriose; alpha-1,5-L-Arabinotetraose; Aldotetraouronic acid; Tungstate; D-Galactofuranose; S-Methyl-L-cysteine; Maltotetraose
